Genome-scale model of Yarrowia lipolytica W29 (yhong075-sketch/iyali26_gem): Methane metabolism
Organism: Yarrowia lipolytica
3 reactions and 14 genes.

reaction | equation | compartment | EC | gene rule | PMID
R307: formaldehyde dehydrogenase | NAD + formaldehyde + glutathione <-> NADH + S-formylglutathione | cytoplasm | 1.1.1.284 | YALI1_F13170g [YALI1F13170g] | -
R717: S-formylglutathione hydralase | H2O + S-formylglutathione <-> formate + glutathione | cytoplasm | 3.1.2.12 | YALI1_C28479g [YALI1C28479g] | -
R308: formate dehydrogenase | formate + NAD -> CO2 + NADH | cytoplasm | 1.2.1.2, 1.17.1.9 | YALI1_B28349g [YALI1B28349g] or YALI1_A12540g [YALI1A12540g] or YALI1_B26033g [YALI1B26033g] or YALI1_B29419g [YALI1B29419g] or YALI1_C10762g [YALI1C10762g] or YALI1_C20054g [YALI1C20054g] or YALI1_E17326g [YALI1E17326g] or YALI1_E19036g [YALI1E19036g] or YALI1_F18740g [YALI1F18740g] or YALI1_F21467g [YALI1F21467g] or YALI1_F36584g [YALI1F36584g] or YALI1_F36930g [YALI1F36930g] | -